460384.0 (lanl/friendlyNets): Inositol phosphate metabolism
Organism: Enterocloster lavalensis
3 reactions and 2 genes.
The model file names no subsystems; reactions are grouped by the subsystem or pathway that their identifiers have in BiGG, VMH, KEGG or MetaCyc, so a group may be only a fragment of its pathway.

1. 1D-myo-Inositol 1-phosphate phosphohydrolase (rxn00881_c0), EC 3.1.3.25
   Inositol 1-phosphate + H2O => L-Inositol + Phosphate  (cytosol)
   Genes: SET99798.1

2. ATP:5-dehydro-2-deoxy-D-gluconate 6-phosphotransferase (rxn03023_c0), EC 2.7.1.92
   5-Dehydro-2-deoxy-D-gluconate + ATP => DKHP + ADP + H+  (cytosol)
   Genes: SET45030.1

3. 1D-myo-Inositol 4-phosphate phosphohydrolase (rxn00882_c0), EC 3.1.3.25
   Inositol 4-phosphate + H2O => Phosphate + L-Inositol  (cytosol)
   Genes: SET99798.1

Genes: SET99798.1, SET45030.1